SRR9275018.asm1 (Gibbons-Lab/2021_microbiome_course_data): Purine and Pyrimidine Biosynthesis
Organism: an organism or community that the file does not name
28 reactions and 32 genes.
The model file names no subsystems; reactions are grouped by the subsystem or pathway that their identifiers have in BiGG, VMH, KEGG or MetaCyc, so a group may be only a fragment of its pathway.

- L-Aspartate + GTP + IMP -> N6-(1,2-Dicarboxyethyl)-AMP + GDP + 2 H+ + Phosphate in the cytosol. Adenylosuccinate synthase (EC 6.3.4.4), encoded by k141_2_136.
- N6-(1,2-Dicarboxyethyl)-AMP <-> AMP + Fumarate in the cytosol. Adenylsuccinate lyase (EC 4.3.2.2), encoded by k141_19_21 or k141_39_99.
- (S)-2-[5-Amino-1-(5-phospho-D-ribosyl)imidazole-4-carboxamido]succinate <-> 5-Amino-1-(5-Phospho-D-ribosyl)imidazole-4-carboxamide + Fumarate in the cytosol. Adenylosuccinate lyase (EC 4.3.2.2), encoded by k141_19_21 or k141_39_99.
- 10-Formyltetrahydrofolate + 5-Amino-1-(5-Phospho-D-ribosyl)imidazole-4-carboxamide <-> 5-Formamido-1-(5-phospho-D-ribosyl)imidazole-4-carboxamide + 5,6,7,8-Tetrahydrofolate in the cytosol. Phosphoribosylaminoimidazolecarboxamide formyltransferase (EC 2.1.2.3), encoded by k141_41_98.
- H2O + IMP <-> 5-Formamido-1-(5-phospho-D-ribosyl)imidazole-4-carboxamide in the cytosol. IMP cyclohydrolase (EC 2.1.2.3, 3.5.4.10), encoded by k141_41_98.
- 10-Formyltetrahydrofolate + N1-(5-Phospho-D-ribosyl)glycinamide <-> N2-Formyl-N1-(5-phospho-D-ribosyl)glycinamide + H+ + 5,6,7,8-Tetrahydrofolate in the cytosol. Phosphoribosylglycinamide formyltransferase (EC 2.1.2.2), encoded by k141_39_145 or k141_39_164.
- ATP + N2-Formyl-N1-(5-phospho-D-ribosyl)glycinamide + L-Glutamine + H2O -> ADP + 2-(Formamido)-N1-(5-phospho-D-ribosyl)acetamidine + L-Glutamate + 2 H+ + Phosphate in the cytosol. Phosphoribosylformylglycinamidine synthase (EC 6.3.5.3), encoded by k141_39_147.
- ATP + 2-(Formamido)-N1-(5-phospho-D-ribosyl)acetamidine -> ADP + 5-amino-1-(5-phospho-D-ribosyl)imidazole + H+ + Phosphate in the cytosol. Phosphoribosylaminoimidazole synthase (EC 6.3.3.1), encoded by k141_39_163 or k141_39_164.
- 5-amino-1-(5-phospho-D-ribosyl)imidazole + ATP + Bicarbonate -> 5-phosphoribosyl-5-carboxyaminoimidazole + ADP + H+ + Phosphate in the cytosol. Phosphoribosylaminoimidazole carboxylase (EC 6.3.4.18), encoded by k141_39_170 or k141_39_171.
- 5-amino-1-(5-phospho-D-ribosyl)imidazole-4-carboxylate <-> 5-phosphoribosyl-5-carboxyaminoimidazole in the cytosol. Phosphoribosylaminoimidazole carboxylase (mutase rxn) (EC 5.4.99.18), encoded by k141_39_171.
- (S)-Dihydroorotate + Fumarate -> Orotate + Succinate in the cytosol. Fumarate dependent DHORD (EC 1.3.98.1), encoded by k141_58_45.
- Orotidine 5'-phosphate + Diphosphate <-> Orotate + 5-Phospho-alpha-D-ribose 1-diphosphate in the cytosol. Orotate phosphoribosyltransferase (EC 2.4.2.10), encoded by k141_41_178 or k141_41_94.
- L-Glutamine + H2O + 5-Phospho-alpha-D-ribose 1-diphosphate -> L-Glutamate + Diphosphate + 5-Phospho-beta-D-ribosylamine in the cytosol. Glutamine phosphoribosyldiphosphate amidotransferase (EC 2.4.2.14), encoded by k141_39_162.
- ATP + Glycine + 5-Phospho-beta-D-ribosylamine <-> ADP + N1-(5-Phospho-D-ribosyl)glycinamide + H+ + Phosphate in the cytosol. Phosphoribosylglycinamide synthase (EC 6.3.4.13), encoded by k141_39_164.
- ATP + Formate + N1-(5-Phospho-D-ribosyl)glycinamide -> ADP + N2-Formyl-N1-(5-phospho-D-ribosyl)glycinamide + H+ + Phosphate in the cytosol. GAR transformylase-T (EC 2.1.2.-), encoded by k141_39_145.
- L-Aspartate + Carbamoyl phosphate -> N-Carbamoyl-L-aspartate + H+ + Phosphate in the cytosol. Aspartate carbamoyltransferase (EC 2.1.3.2), encoded by k141_10_59 or k141_41_184 or (k141_41_183 and k141_41_184).
- (S)-Dihydroorotate + H2O <-> N-Carbamoyl-L-aspartate + H+ in the cytosol. Dihydroorotase (EC 3.5.2.3), encoded by k141_41_182 or k141_41_184.
- ATP + L-Glutamine + H2O + UTP -> ADP + CTP + L-Glutamate + 2 H+ + Phosphate in the cytosol. CTP synthase (glutamine) (EC 6.3.4.2), encoded by k141_52_61.
- (S)-Dihydroorotate + Ubiquinone-8 -> Orotate + Ubiquinol-8 in the cytosol. Dihydoorotic acid dehydrogenase (quinone8), encoded by k141_41_179 or k141_58_45.
- (S)-Dihydroorotate + Menaquinone 8 -> Menaquinol 8 + Orotate in the cytosol. Dihydroorotic acid (menaquinone-8), encoded by k141_41_179 or k141_58_45 or (k141_41_179 and k141_41_180).
- (S)-Dihydroorotate + O2 -> Hydrogen peroxide + Orotate in the cytosol. Dihydoorotic acid dehydrogenase  irreversible (EC 1.3.99.11), encoded by k141_41_179 and k141_41_180.
- H2O + IMP + NAD+ -> H+ + NADH + Xanthosine 5'-phosphate in the cytosol. IMP dehydrogenase (EC 1.1.1.205), encoded by k141_41_40 or k141_51_70 or (k141_41_40 and k141_51_70).
- ATP + Ammonium + Xanthosine 5'-phosphate -> AMP + GMP + 2 H+ + Diphosphate in the cytosol. GMP synthase (EC 6.3.5.2), encoded by k141_24_8 or k141_28_3.
- DATP + GMP <-> DADP + GDP in the cytosol. Guanylate kinase  GMPdATP (EC 2.7.4.8), encoded by k141_10_57.
- ATP + L-Glutamine + H2O + Xanthosine 5'-phosphate -> AMP + L-Glutamate + GMP + 2 H+ + Diphosphate in the cytosol. GMP synthase (EC 6.3.5.2), encoded by k141_24_8 or k141_28_3.
- H+ + Orotidine 5'-phosphate -> CO2 + UMP in the cytosol. Orotidine-5'-phosphate decarboxylase (EC 4.1.1.23), encoded by k141_41_178 or k141_41_181.
- 5-amino-1-(5-phospho-D-ribosyl)imidazole-4-carboxylate + L-Aspartate + ATP -> (S)-2-[5-Amino-1-(5-phospho-D-ribosyl)imidazole-4-carboxamido]succinate + ADP + H+ + Phosphate in the cytosol. Phosphoribosylaminoimidazolesuccinocarboxamide synthase (EC 6.3.2.6), encoded by k141_39_146.
- Alpha-D-Ribose 5-phosphate + Uracil <-> H2O + Pseudouridine 5 phosphate in the cytosol. YUMP synthetase, encoded by k141_41_101 or k141_58_3 or k141_64_31 or (k141_10_5 and k141_41_101).

Genes: k141_19_21, k141_39_99, k141_2_136, k141_41_98, k141_39_170, k141_39_171, k141_10_59, k141_41_184, k141_41_183, k141_52_61, k141_41_179, k141_58_45, k141_41_180, k141_41_182, k141_39_145, k141_39_164, k141_10_57, k141_39_162, k141_24_8, k141_28_3, k141_41_40, k141_51_70, k141_41_178, k141_41_181, k141_41_94, k141_39_163, k141_39_146, k141_39_147, k141_41_101, k141_58_3, k141_64_31, k141_10_5